A KEGG organism pathway
Organism: Aeromonas sp. 1805 (Prokaryotes > Bacteria > other Gammaproteobacteria > Aeromonas)
The steps and any description are KEGG's general ones. This genome's genes are matched to them by orthology.

Interactions and regulation (reference wiring, genes placed by orthology)
  C18G peptide activates E5E96_14265 [phoQ].
  E5E96_14265 [phoQ] activates E5E96_14270 [phoP].
  E5E96_14270 [phoP] induces expression of arnB, arnC, arnA, E5E96_12315 [arnD], arnT, E5E96_12305 [arnE] and E5E96_12300 [arnF].
  sapA binds E5E96_17075 [sapB].
  E5E96_08160 [cpxA] activates E5E96_08165 [cpxR].
  E5E96_08165 [cpxR] induces expression of E5E96_11965 [amiABC], E5E96_03420 [ldtA_B_C_E]/E5E96_14115 [ldtA_B_C_E], E5E96_06840 [dsbA] and E5E96_13200 [PPIA].
  E5E96_17065 [sapD] binds E5E96_17075 [sapB].
  E5E96_17060 [sapF] binds E5E96_17070 [sapC].
  E5E96_00035 [acrA] group (E5E96_00035 [acrA], E5E96_00280 [acrA], E5E96_00335 [acrA], E5E96_07235 [acrA], E5E96_13975 [acrA], E5E96_14245 [acrA]) binds E5E96_07240 [acrB]/E5E96_13980 [acrB]/E5E96_14240 [acrB].
  The complex of E5E96_00035 [acrA] group + E5E96_07240 [acrB]/E5E96_13980 [acrB]/E5E96_14240 [acrB] binds tolC/E5E96_03030 [tolC].
  lpxA activates KDO2-lipid A.

Genes
  E5E96_14265: GHKL domain-containing protein [K07637; EC 2.7.13.3]
  E5E96_14270: response regulator [K07660]
  arnB (E5E96_12330): (GenBank) UDP-4-amino-4-deoxy-L-arabinose aminotransferase [K07806; EC 2.6.1.87]
  arnC (E5E96_12325): (GenBank) undecaprenyl-phosphate 4-deoxy-4-formamido-L-arabinose transferase [K10012; EC 2.4.2.53]
  arnA (E5E96_12320): (GenBank) bifunctional UDP-4-amino-4-deoxy-L-arabinose formyltransferase/UDP-glucuronic acid oxidase ArnA [K10011; EC 2.1.2.13, 1.1.1.305]
  E5E96_12315: 4-deoxy-4-formamido-L-arabinose-phosphoundecaprenol deformylase [K13014; EC 3.5.1.-]
  arnT (E5E96_12310): (GenBank) lipid IV(A) 4-amino-4-deoxy-L-arabinosyltransferase [K07264; EC 2.4.2.43]
  E5E96_12305: 4-amino-4-deoxy-L-arabinose-phospho-UDP flippase [K12962]
  E5E96_12300: 4-amino-4-deoxy-L-arabinose-phospho-UDP flippase [K12963]
  E5E96_15090: phosphoethanolamine--lipid [K03760; EC 2.7.8.43]
  mcr-3 (E5E96_21290): (GenBank) MCR-3-related phosphoethanolamine--lipid [K03760; EC 2.7.8.43]
  sapA (E5E96_17080): (GenBank) peptide ABC transporter substrate-binding protein SapA [K19226]
  E5E96_17075: ABC transporter permease subunit [K19227]
  E5E96_17070: ABC transporter permease subunit [K19228]
  E5E96_17065: ATP-binding cassette domain-containing protein [K19229]
  E5E96_17060: ATP-binding cassette domain-containing protein [K19230]
  E5E96_08160: HAMP domain-containing protein [K07640; EC 2.7.13.3]
  E5E96_08165: response regulator [K07662]
  E5E96_11965: AMIN domain-containing protein [K01448; EC 3.5.1.28]
  E5E96_03420: L,D-transpeptidase [K19236]
  E5E96_14115: peptidoglycan-binding protein [K19236]
  E5E96_06840: thiol:disulfide interchange protein DsbA/DsbL [K03673; EC 1.8.4.15]
  E5E96_13200: peptidyl-prolyl cis-trans isomerase [K03767; EC 5.2.1.8]
  E5E96_00035: efflux RND transporter periplasmic adaptor subunit [K03585]
  E5E96_00280: efflux RND transporter periplasmic adaptor subunit [K03585]
  E5E96_00335: efflux RND transporter periplasmic adaptor subunit [K03585]
  E5E96_07235: efflux RND transporter periplasmic adaptor subunit [K03585]
  E5E96_13975: efflux RND transporter periplasmic adaptor subunit [K03585]
  E5E96_14245: efflux RND transporter periplasmic adaptor subunit [K03585]
  E5E96_07240: multidrug efflux RND transporter permease subunit [K18138]
  E5E96_13980: efflux RND transporter permease subunit [K18138]
  E5E96_14240: efflux RND transporter permease subunit [K18138]
  E5E96_03030: TolC family protein [K12340]
  tolC (E5E96_04335): (GenBank) outer membrane channel protein TolC [K12340]
  lpxA (E5E96_13470): (GenBank) acyl-ACP--UDP-N-acetylglucosamine O-acyltransferase [K00677; EC 2.3.1.129]
  mprF (E5E96_21280): (GenBank) bifunctional lysylphosphatidylglycerol flippase/synthetase MprF [K14205; EC 2.3.2.3]

Name of this pathway: Cationic antimicrobial peptide (CAMP) resistance - Aeromonas sp. 1805
KEGG pathway aerz01503
Class: Human Diseases > Drug resistance: antimicrobial
